Pathway: 2-Oxocarboxylic acid metabolism - Antrostomus carolinensis (chuck-will's-widow)
KEGG pathway acar01210
Organism: Antrostomus carolinensis (chuck-will's-widow) (Eukaryotes > Animals > Birds > other Neoaves)
Projected from a reference pathway through KEGG orthologs, so not all of it need apply to this organism.
Only part of this genome's gene assignments is listed here.
Class: Pathway map

2-Oxocarboxylic acids, also called 2-oxo acids and alpha-keto acids, are the most elementary set of metabolites that includes pyruvate (2-oxopropanoate), 2-oxobutanoate, oxaloacetate (2-oxosuccinate) and 2-oxoglutarate. This diagram illustrates the architecture of chain extension and modification reaction modules for 2-oxocarboxylic acids. The chain extension module RM001 is a tricarboxylic pathway where acetyl-CoA derived carbon is used to extend the chain length by one. The chain modification modules RM002 (including RM032) and RM033, together with a reductive amination step (RC00006 or RC00036), generate basic and branched-chain amino acids, respectively. The modification module RM030 is used in the biosynthesis of glucosinolates, a class of plant secondary metabolites, for conversion to oxime followed by addition of thio-glucose moiety. Furthermore, the chain extension from 2-oxoadipate to 2-oxosuberate is followed by coenzyme B biosynthesis in methonogenic archaea.

Citrate cycle, first carbon oxidation, oxaloacetate => 2-oxoglutarate (module M00010, partly present)
Step 1: Oxaloacetate + Acetyl-CoA => Citrate. Reaction R00351.
Step 2: Citrate => Isocitrate. Citrate <=> cis-Aconitate + H2O (R01325, EC 4.2.1.3). Catalysed by aconitate hydratase: ACO2 (104522712), ACO1 (104527572). Then: Isocitrate <=> cis-Aconitate + H2O (R01900, EC 4.2.1.3). Catalysed by aconitate hydratase: ACO2, ACO1. Alternatively: Citrate <=> Isocitrate (R01324, EC 4.2.1.3). Catalysed by aconitate hydratase: ACO2, ACO1.
Step 3: Isocitrate => 2-Oxoglutarate. Isocitrate + NADP+ <=> Oxalosuccinate + NADPH + H+ (R01899, EC 1.1.1.42). Catalysed by isocitrate dehydrogenase: IDH1 (104525522). Then: Oxalosuccinate <=> 2-Oxoglutarate + CO2 (R00268, EC 1.1.1.42). Catalysed by isocitrate dehydrogenase: IDH1. Alternatively: Isocitrate + NADP+ <=> 2-Oxoglutarate + CO2 + NADPH + H+ (R00267, EC 1.1.1.42). Catalysed by isocitrate dehydrogenase: IDH1. Alternatively: Isocitrate + NAD+ <=> 2-Oxoglutarate + CO2 + NADH + H+ (R00709, EC 1.1.1.41). Catalysed by isocitrate dehydrogenase (NAD+): IDH3A (104518445).

Further reactions
3-Methyl-2-oxobutanoic acid <=> L-Valine. L-Valine + 2-Oxoglutarate <=> 3-Methyl-2-oxobutanoic acid + L-Glutamate (R01214, EC 2.6.1.42). Catalysed by branched-chain amino acid aminotransferase: 104519399.
(S)-3-Methyl-2-oxopentanoic acid <=> L-Isoleucine. L-Isoleucine + 2-Oxoglutarate <=> (S)-3-Methyl-2-oxopentanoic acid + L-Glutamate (R02199, EC 2.6.1.42). Catalysed by branched-chain amino acid aminotransferase: 104519399.
2-Oxoglutarate <=> L-Glutamate. L-Alanine + 2-Oxoglutarate <=> Pyruvate + L-Glutamate (R00258, EC 2.6.1.2). Catalysed by alanine transaminase: GPT2 (104524765).
Links 2-Oxoglutarate + L-Phenylalanine and L-Glutamate + Phenylpyruvate. L-Phenylalanine + 2-Oxoglutarate <=> Phenylpyruvate + L-Glutamate (R00694, EC 2.6.1.1). Catalysed by aspartate aminotransferase, cytoplasmic: GOT1 (104529415); aspartate aminotransferase, mitochondrial: GOT2 (104523420).
Links 2-Oxoglutarate + L-Tyrosine and L-Glutamate + 3-(4-Hydroxyphenyl)pyruvate. L-Tyrosine + 2-Oxoglutarate <=> 3-(4-Hydroxyphenyl)pyruvate + L-Glutamate (R00734, EC 2.6.1.1). Catalysed by aspartate aminotransferase, cytoplasmic: GOT1; aspartate aminotransferase, mitochondrial: GOT2.
2-Oxoglutarate => Succinyl-CoA. 2-Oxoglutarate + CoA + NAD+ <=> Succinyl-CoA + CO2 + NADH + H+ (R08549, EC 1.2.1.105). Catalysed by 2-oxoglutarate dehydrogenase E1 component: OGDHL (104523568); dihydrolipoyl dehydrogenase: DLD (104530936); 2-oxoglutarate dehydrogenase E2 component (dihydrolipoamide succinyltransferase): DLST (104524154).
2-Oxoadipate => Glutaryl-CoA. 2-Oxoadipate + CoA + NAD+ <=> Glutaryl-CoA + CO2 + NADH + H+ (R01933, EC 1.2.1.-). Catalysed by dihydrolipoyl dehydrogenase: DLD; 2-oxoglutarate dehydrogenase E2 component (dihydrolipoamide succinyltransferase): DLST; 2-oxoadipate dehydrogenase E1 component: DHTKD1 (104517498).
2-Oxoadipate <=> L-2-Aminoadipate. L-2-Aminoadipate + 2-Oxoglutarate <=> 2-Oxoadipate + L-Glutamate (R01939, EC 2.6.1.39). Catalysed by kynurenine/2-aminoadipate aminotransferase: AADAT (104522976).
Pyruvate => Acetyl-CoA. Pyruvate + CoA + NAD+ <=> Acetyl-CoA + CO2 + NADH + H+ (R00209, EC 1.2.1.104). Catalysed by pyruvate dehydrogenase E1 component subunit alpha: PDHA1 (104524327); pyruvate dehydrogenase E1 component subunit beta: PDHB (104529913); dihydrolipoyl dehydrogenase: DLD; pyruvate dehydrogenase E2 component (dihydrolipoyllysine-residue acetyltransferase): DLAT (104518452).
3-Methyl-2-oxobutanoic acid => 2-Methylpropanoyl-CoA. 3-Methyl-2-oxobutanoic acid + CoA + NAD+ <=> 2-Methylpropanoyl-CoA + CO2 + NADH + H+ (R01210, EC 1.2.1.25). Catalysed by 2-oxoisovalerate dehydrogenase E1 component subunit beta: BCKDHB (104523948); dihydrolipoyl dehydrogenase: DLD; 2-oxoisovalerate dehydrogenase E2 component (dihydrolipoyl transacylase): DBT (104519309).
2-Oxobutanoate <=> (S)-2-Aminobutanoate. (S)-2-Aminobutanoate + 2-Oxoglutarate <=> 2-Oxobutanoate + L-Glutamate (R10991, EC 2.6.1.42). Catalysed by branched-chain amino acid aminotransferase: 104519399.
2-Oxobutanoate <=> (S)-2-Aminobutanoate. L-Alanine + 2-Oxobutanoate <=> Pyruvate + (S)-2-Aminobutanoate (R10992, EC 2.6.1.44). Catalysed by alanine-glyoxylate transaminase / (R)-3-amino-2-methylpropionate-pyruvate transaminase: AGXT2 (104517867).
(S)-3-Methyl-2-oxopentanoic acid => (S)-2-Methylbutanoyl-CoA. (S)-3-Methyl-2-oxopentanoic acid + CoA + NAD+ <=> (S)-2-Methylbutanoyl-CoA + CO2 + NADH + H+ (R03171, EC 1.2.1.25). Catalysed by 2-oxoisovalerate dehydrogenase E1 component subunit beta: BCKDHB; dihydrolipoyl dehydrogenase: DLD; 2-oxoisovalerate dehydrogenase E2 component (dihydrolipoyl transacylase): DBT.
Oxaloacetate <=> L-Aspartate. L-Aspartate + 2-Oxoglutarate <=> Oxaloacetate + L-Glutamate (R00355, EC 2.6.1.1). Catalysed by aspartate aminotransferase, cytoplasmic: GOT1; aspartate aminotransferase, mitochondrial: GOT2.
4-Methyl-2-oxopentanoate <=> L-Leucine. L-Leucine + 2-Oxoglutarate <=> 4-Methyl-2-oxopentanoate + L-Glutamate (R01090, EC 2.6.1.42). Catalysed by branched-chain amino acid aminotransferase: 104519399.
4-Methyl-2-oxopentanoate => 3-Methylbutanoyl-CoA. 4-Methyl-2-oxopentanoate + CoA + NAD+ <=> 3-Methylbutanoyl-CoA + CO2 + NADH + H+ (R01651, EC 1.2.1.25). Catalysed by 2-oxoisovalerate dehydrogenase E1 component subunit beta: BCKDHB; dihydrolipoyl dehydrogenase: DLD; 2-oxoisovalerate dehydrogenase E2 component (dihydrolipoyl transacylase): DBT.
L-Alanine <=> Pyruvate. L-Alanine + Glyoxylate <=> Pyruvate + Glycine (R00369, EC 2.6.1.44). Catalysed by alanine-glyoxylate transaminase / (R)-3-amino-2-methylpropionate-pyruvate transaminase: AGXT2; alanine-glyoxylate transaminase / serine-glyoxylate transaminase / serine-pyruvate transaminase: AGXT (104530752).
Links 2-Oxo-5-methylthiopentanoic acid and Homomethionine. 2-Oxo-5-methylthiopentanoic acid + L-Amino acid <=> Homomethionine + 2-Oxo acid (R08622, EC 2.6.1.-). Catalysed by branched-chain amino acid aminotransferase: 104519399.
Links 2-Oxo-6-methylthiohexanoic acid and Dihomomethionine. 2-Oxo-6-methylthiohexanoic acid + L-Amino acid <=> Dihomomethionine + 2-Oxo acid (R08626, EC 2.6.1.-). Catalysed by branched-chain amino acid aminotransferase: 104519399.

Modules complete in this genome
Citrate cycle, second carbon oxidation, 2-oxoglutarate => oxaloacetate (M00011)
Pyruvate oxidation, pyruvate => acetyl-CoA (M00307)
